Thiamine metabolism in Acidothermus cellulolyticus (strain ATCC 43068 / 11B)
Subsystem of Path2Models BMID000000141037, a genome-scale metabolic model of Acidothermus cellulolyticus (strain ATCC 43068 / 11B). It holds 11 reactions and 12 genes.
The model assigns no subsystems; reactions are grouped by the KEGG pathway of their KEGG reaction, so a group may be only a fragment of its pathway. Arrows are two-way because the pipeline did not curate directions.

1. glycine oxidase (MNXR17317_i), EC 1.4.3.19
   2-iminoacetate <=> glycine  (intracellular)
   Genes: Acel_0989
   KEGG R07463

2. L-cysteine:[ThiI] sulfurtransferase (MNXR48815_i), EC 2.8.1.7
   L-cysteine zwitterion + [Enzyme]-cysteine <=> L-alanine zwitterion + [Enzyme]-S-sulfanylcysteine  (intracellular)
   Genes: Acel_0688 or Acel_1138
   KEGG R07460

3. ATP:4-amino-2-methyl-5-phosphomethylpyrimidine phosphotransferase (MNXR55840_i), EC 2.7.4.7
   2-Methyl-4-amino-5-hydroxymethylpyrimidine diphosphate + ADP <=> ATP + 4-amino-2-methyl-5-phosphonatomethylpyrimidine(2-)  (intracellular)
   Genes: Acel_1583 or MetaCyc_GIXW_1617_MONOMER
   KEGG R04509

4. ATP:4-amino-5-hydroxymethyl-2-methylpyrimidine 5-phosphotransferase (MNXR2985_i), EC 2.7.1.49
   H(+) + ADP + 4-amino-2-methyl-5-phosphonatomethylpyrimidine(2-) <=> ATP + 4-amino-5-hydroxymethyl-2-methylpyrimidine  (intracellular)
   Genes: Acel_1583 or MetaCyc_GIXW_1617_MONOMER
   KEGG R03471

5. R03472 (MNXR15334_i)
   4-amino-5-hydroxymethyl-2-methylpyrimidine <=> 5-amino-1-(5-phosphonato-D-ribosyl)imidazol-3-ium  (intracellular)
   Genes: Acel_0052
   KEGG R03472

6. 2-methyl-4-amino-5-hydroxymethylpyrimidine-diphosphate:4-methyl-5-(2-phosphoethyl)-thiazole 2-methyl-4-aminopyridine-5-methenyltransferase (MNXR55960_i), EC 2.5.1.3
   H(+) + 2-Methyl-4-amino-5-hydroxymethylpyrimidine diphosphate + 4-methyl-5-(2-phosphonatooxyethyl)thiazole(2-) <=> diphosphate(3-) + thiamine(1+) monophosphate(2-)  (intracellular)
   Genes: Acel_0990 or MetaCyc_GIXW_1014_MONOMER
   KEGG R03223

7. ATP:thiamin-phosphate phosphotransferase (MNXR55959_i), EC 2.7.4.16
   ATP + thiamine(1+) monophosphate(2-) <=> ADP + Thiamine diphosphate  (intracellular)
   Genes: Acel_1584 or MetaCyc_GIXW_1618_MONOMER
   KEGG R00617

8. Thiamin diphosphate phosphohydrolase (MNXR55934_i), EC 3.6.1.15
   H2O + Thiamine diphosphate <=> H(+) + thiamine(1+) monophosphate(2-) + phosphate  (intracellular)
   Genes: Acel_1584
   KEGG R00615

9. 1-Deoxy-D-xylulose-5-phosphate pyruvate-lyase (carboxylating) (MNXR1819_i), EC 2.2.1.7
   H(+) + pyruvate + D-glyceraldehyde 3-phosphate <=> CO(2) + 1-deoxy-D-xylulose 5-phosphate(2-)  (intracellular)
   Genes: Acel_1393 or MetaCyc_GIXW_1427_MONOMER
   KEGG R05636

10. ATP:4-methyl-5-(2-hydroxyethyl)-thiazole 2-phosphotransferase (MNXR2946_i), EC 2.7.1.50
   H(+) + ADP + 4-methyl-5-(2-phosphonatooxyethyl)thiazole(2-) <=> ATP + 5-(2-hydroxyethyl)-4-methylthiazole  (intracellular)
   Genes: MetaCyc_GIXW_1014_MONOMER
   KEGG R04448

11. 2-(2-carboxy-4-methylthiazol-5-yl)ethyl phosphate isomerase (MNXR19154_i), EC 5.3.99.10
   2-(2-carboxy-4-methylthiazol-5-yl)ethyl phosphate <=> (R,Z)- 2-(2-carboxy-4-methylthiazol-5(2H)-ylidene)ethyl phosphate  (intracellular)
   KEGG R09977